# Fatty acid biosynthesis - Yersinia pestis 91001 (biovar Microtus)
KEGG pathway ypm00061
Organism: Yersinia pestis 91001 (biovar Microtus) (Prokaryotes > Bacteria > Enterobacteria > Yersinia)
Derived from the reference map by orthology, which does not show that the pathway is active here.
Class: Metabolism > Lipid metabolism

[Fatty acid biosynthesis, elongation (module M00083, complete in this genome)]
(1) Acetyl-[acyl-carrier protein] + Malonyl-[acyl-carrier protein] => Acetoacetyl-[acp]. Acetyl-[acyl-carrier protein] + Malonyl-[acyl-carrier protein] <=> Acetoacetyl-[acp] + CO2 + Acyl-carrier protein (R04355, EC 2.3.1.179, 2.3.1.41). Catalysed by 3-oxoacyl-[acyl-carrier-protein] synthase I: fabF3 (YP_1347), fabB (YP_2406); 3-oxoacyl-[acyl-carrier-protein] synthase II: fabF4 (YP_2253).
(2) Acetoacetyl-[acp] <=> (3R)-3-Hydroxybutanoyl-[acyl-carrier protein]. (3R)-3-Hydroxybutanoyl-[acyl-carrier protein] + NADP+ <=> Acetoacetyl-[acp] + NADPH + H+ (R04533, EC 1.1.1.100). Catalysed by 3-oxoacyl-[acyl-carrier protein] reductase: fabG10 (YP_2255), fabG6 (YP_1348).
(3) (3R)-3-Hydroxybutanoyl-[acyl-carrier protein] <=> But-2-enoyl-[acyl-carrier protein]. (3R)-3-Hydroxybutanoyl-[acyl-carrier protein] <=> But-2-enoyl-[acyl-carrier protein] + H2O (R04428, EC 4.2.1.59). Catalysed by 3-hydroxyacyl-[acyl-carrier protein] dehydratase / trans-2-decenoyl-[acyl-carrier protein] isomerase: fabA (YP_0875); 3-hydroxyacyl-[acyl-carrier-protein] dehydratase: fabZ2 (YP_2795), fabZ1 (YP_1346).
(4) But-2-enoyl-[acyl-carrier protein] <=> Butyryl-[acp]. Butyryl-[acp] + NAD+ <=> But-2-enoyl-[acyl-carrier protein] + NADH + H+ (R04429, EC 1.3.1.9). Catalysed by enoyl-[acyl-carrier protein] reductase / trans-2-enoyl-CoA reductase (NAD+): YP_4011.
(5) Butyryl-[acp] + Malonyl-[acyl-carrier protein] => 3-Oxohexanoyl-[acp]. Butyryl-[acp] + Malonyl-[acyl-carrier protein] <=> 3-Oxohexanoyl-[acp] + CO2 + Acyl-carrier protein (R04952, EC 2.3.1.179, 2.3.1.41). Catalysed by 3-oxoacyl-[acyl-carrier-protein] synthase I: fabF3, fabB; 3-oxoacyl-[acyl-carrier-protein] synthase II: fabF4.
(6) 3-Oxohexanoyl-[acp] <=> (3R)-3-Hydroxyhexanoyl-[acyl-carrier protein]. (3R)-3-Hydroxyhexanoyl-[acyl-carrier protein] + NADP+ <=> 3-Oxohexanoyl-[acp] + NADPH + H+ (R04953, EC 1.1.1.100). Catalysed by 3-oxoacyl-[acyl-carrier protein] reductase: fabG10, fabG6.
(7) (3R)-3-Hydroxyhexanoyl-[acyl-carrier protein] <=> trans-Hex-2-enoyl-[acp]. (3R)-3-Hydroxyhexanoyl-[acyl-carrier protein] <=> trans-Hex-2-enoyl-[acp] + H2O (R04954, EC 4.2.1.59). Catalysed by 3-hydroxyacyl-[acyl-carrier protein] dehydratase / trans-2-decenoyl-[acyl-carrier protein] isomerase: fabA; 3-hydroxyacyl-[acyl-carrier-protein] dehydratase: fabZ2, fabZ1.
(8) trans-Hex-2-enoyl-[acp] <=> Hexanoyl-[acp]. Hexanoyl-[acp] + NAD+ <=> trans-Hex-2-enoyl-[acp] + NADH + H+ (R04955, EC 1.3.1.9). Catalysed by enoyl-[acyl-carrier protein] reductase / trans-2-enoyl-CoA reductase (NAD+): YP_4011.
(9) Hexanoyl-[acp] + Malonyl-[acyl-carrier protein] => 3-Oxooctanoyl-[acp]. Hexanoyl-[acp] + Malonyl-[acyl-carrier protein] <=> 3-Oxooctanoyl-[acp] + CO2 + Acyl-carrier protein (R04957, EC 2.3.1.179, 2.3.1.41). Catalysed by 3-oxoacyl-[acyl-carrier-protein] synthase I: fabF3, fabB; 3-oxoacyl-[acyl-carrier-protein] synthase II: fabF4.
(10) 3-Oxooctanoyl-[acp] <=> (3R)-3-Hydroxyoctanoyl-[acyl-carrier protein]. (3R)-3-Hydroxyoctanoyl-[acyl-carrier protein] + NADP+ <=> 3-Oxooctanoyl-[acp] + NADPH + H+ (R04536, EC 1.1.1.100). Catalysed by 3-oxoacyl-[acyl-carrier protein] reductase: fabG10, fabG6.
(11) (3R)-3-Hydroxyoctanoyl-[acyl-carrier protein] <=> trans-Oct-2-enoyl-[acp]. (3R)-3-Hydroxyoctanoyl-[acyl-carrier protein] <=> trans-Oct-2-enoyl-[acp] + H2O (R04537, EC 4.2.1.59). Catalysed by 3-hydroxyacyl-[acyl-carrier protein] dehydratase / trans-2-decenoyl-[acyl-carrier protein] isomerase: fabA; 3-hydroxyacyl-[acyl-carrier-protein] dehydratase: fabZ2, fabZ1.
(12) trans-Oct-2-enoyl-[acp] <=> Octanoyl-[acp]. Octanoyl-[acp] + NAD+ <=> trans-Oct-2-enoyl-[acp] + NADH + H+ (R04958, EC 1.3.1.9). Catalysed by enoyl-[acyl-carrier protein] reductase / trans-2-enoyl-CoA reductase (NAD+): YP_4011.
(13) Octanoyl-[acp] + Malonyl-[acyl-carrier protein] => 3-Oxodecanoyl-[acp]. Octanoyl-[acp] + Malonyl-[acyl-carrier protein] <=> 3-Oxodecanoyl-[acp] + CO2 + Acyl-carrier protein (R04960, EC 2.3.1.179, 2.3.1.41). Catalysed by 3-oxoacyl-[acyl-carrier-protein] synthase I: fabF3, fabB; 3-oxoacyl-[acyl-carrier-protein] synthase II: fabF4.
(14) 3-Oxodecanoyl-[acp] <=> (3R)-3-Hydroxydecanoyl-[acyl-carrier protein]. (3R)-3-Hydroxydecanoyl-[acyl-carrier protein] + NADP+ <=> 3-Oxodecanoyl-[acp] + NADPH (R04534, EC 1.1.1.100). Catalysed by 3-oxoacyl-[acyl-carrier protein] reductase: fabG10, fabG6.
(15) (3R)-3-Hydroxydecanoyl-[acyl-carrier protein] <=> trans-Dec-2-enoyl-[acp]. (3R)-3-Hydroxydecanoyl-[acyl-carrier protein] <=> trans-Dec-2-enoyl-[acp] + H2O (R04535, EC 4.2.1.59). Catalysed by 3-hydroxyacyl-[acyl-carrier protein] dehydratase / trans-2-decenoyl-[acyl-carrier protein] isomerase: fabA; 3-hydroxyacyl-[acyl-carrier-protein] dehydratase: fabZ2, fabZ1.
(16) trans-Dec-2-enoyl-[acp] <=> Decanoyl-[acp]. Decanoyl-[acp] + NAD+ <=> trans-Dec-2-enoyl-[acp] + NADH + H+ (R04961, EC 1.3.1.9). Catalysed by enoyl-[acyl-carrier protein] reductase / trans-2-enoyl-CoA reductase (NAD+): YP_4011.
(17) Decanoyl-[acp] + Malonyl-[acyl-carrier protein] => 3-Oxododecanoyl-[acp]. Decanoyl-[acp] + Malonyl-[acyl-carrier protein] <=> 3-Oxododecanoyl-[acp] + CO2 + Acyl-carrier protein (R04963, EC 2.3.1.179, 2.3.1.41). Catalysed by 3-oxoacyl-[acyl-carrier-protein] synthase I: fabF3, fabB; 3-oxoacyl-[acyl-carrier-protein] synthase II: fabF4.
(18) 3-Oxododecanoyl-[acp] <=> (3R)-3-Hydroxydodecanoyl-[acyl-carrier protein]. (3R)-3-Hydroxydodecanoyl-[acyl-carrier protein] + NADP+ <=> 3-Oxododecanoyl-[acp] + NADPH + H+ (R04964, EC 1.1.1.100). Catalysed by 3-oxoacyl-[acyl-carrier protein] reductase: fabG10, fabG6.
(19) (3R)-3-Hydroxydodecanoyl-[acyl-carrier protein] <=> trans-Dodec-2-enoyl-[acp]. (3R)-3-Hydroxydodecanoyl-[acyl-carrier protein] <=> trans-Dodec-2-enoyl-[acp] + H2O (R04965, EC 4.2.1.59). Catalysed by 3-hydroxyacyl-[acyl-carrier protein] dehydratase / trans-2-decenoyl-[acyl-carrier protein] isomerase: fabA; 3-hydroxyacyl-[acyl-carrier-protein] dehydratase: fabZ2, fabZ1.
(20) trans-Dodec-2-enoyl-[acp] <=> Dodecanoyl-[acyl-carrier protein]. Dodecanoyl-[acyl-carrier protein] + NAD+ <=> trans-Dodec-2-enoyl-[acp] + NADH + H+ (R04724, EC 1.3.1.9). Catalysed by enoyl-[acyl-carrier protein] reductase / trans-2-enoyl-CoA reductase (NAD+): YP_4011.
(21) Dodecanoyl-[acyl-carrier protein] + Malonyl-[acyl-carrier protein] => 3-Oxotetradecanoyl-[acp]. Dodecanoyl-[acyl-carrier protein] + Malonyl-[acyl-carrier protein] <=> 3-Oxotetradecanoyl-[acp] + CO2 + Acyl-carrier protein (R04726, EC 2.3.1.179, 2.3.1.41). Catalysed by 3-oxoacyl-[acyl-carrier-protein] synthase I: fabF3, fabB; 3-oxoacyl-[acyl-carrier-protein] synthase II: fabF4.
(22) 3-Oxotetradecanoyl-[acp] <=> (3R)-3-Hydroxytetradecanoyl-[acyl-carrier protein]. (3R)-3-Hydroxytetradecanoyl-[acyl-carrier protein] + NADP+ <=> 3-Oxotetradecanoyl-[acp] + NADPH + H+ (R04566, EC 1.1.1.100). Catalysed by 3-oxoacyl-[acyl-carrier protein] reductase: fabG10, fabG6.
(23) (3R)-3-Hydroxytetradecanoyl-[acyl-carrier protein] <=> trans-Tetradec-2-enoyl-[acp]. (3R)-3-Hydroxytetradecanoyl-[acyl-carrier protein] <=> trans-Tetradec-2-enoyl-[acp] + H2O (R04568, EC 4.2.1.59). Catalysed by 3-hydroxyacyl-[acyl-carrier protein] dehydratase / trans-2-decenoyl-[acyl-carrier protein] isomerase: fabA; 3-hydroxyacyl-[acyl-carrier-protein] dehydratase: fabZ2, fabZ1.
(24) trans-Tetradec-2-enoyl-[acp] <=> Tetradecanoyl-[acp]. Tetradecanoyl-[acp] + NAD+ <=> trans-Tetradec-2-enoyl-[acp] + NADH + H+ (R04966, EC 1.3.1.9). Catalysed by enoyl-[acyl-carrier protein] reductase / trans-2-enoyl-CoA reductase (NAD+): YP_4011.
(25) Tetradecanoyl-[acp] + Malonyl-[acyl-carrier protein] => 3-Oxohexadecanoyl-[acp]. Tetradecanoyl-[acp] + Malonyl-[acyl-carrier protein] <=> 3-Oxohexadecanoyl-[acp] + CO2 + Acyl-carrier protein (R04968, EC 2.3.1.179, 2.3.1.41). Catalysed by 3-oxoacyl-[acyl-carrier-protein] synthase I: fabF3, fabB; 3-oxoacyl-[acyl-carrier-protein] synthase II: fabF4.
(26) 3-Oxohexadecanoyl-[acp] <=> (3R)-3-Hydroxypalmitoyl-[acyl-carrier protein]. (3R)-3-Hydroxypalmitoyl-[acyl-carrier protein] + NADP+ <=> 3-Oxohexadecanoyl-[acp] + NADPH + H+ (R04543, EC 1.1.1.100). Catalysed by 3-oxoacyl-[acyl-carrier protein] reductase: fabG10, fabG6.
(27) (3R)-3-Hydroxypalmitoyl-[acyl-carrier protein] <=> trans-Hexadec-2-enoyl-[acp]. (3R)-3-Hydroxypalmitoyl-[acyl-carrier protein] <=> trans-Hexadec-2-enoyl-[acp] + H2O (R04544, EC 4.2.1.59). Catalysed by 3-hydroxyacyl-[acyl-carrier protein] dehydratase / trans-2-decenoyl-[acyl-carrier protein] isomerase: fabA; 3-hydroxyacyl-[acyl-carrier-protein] dehydratase: fabZ2, fabZ1.
(28) trans-Hexadec-2-enoyl-[acp] <=> Hexadecanoyl-[acp]. Hexadecanoyl-[acp] + NAD+ <=> trans-Hexadec-2-enoyl-[acp] + NADH + H+ (R04969, EC 1.3.1.9). Catalysed by enoyl-[acyl-carrier protein] reductase / trans-2-enoyl-CoA reductase (NAD+): YP_4011.

[Fatty acid biosynthesis, initiation (module M00082, complete in this genome)]
(1) Acetyl-CoA <=> Malonyl-CoA. ATP + Acetyl-CoA + HCO3- <=> ADP + Orthophosphate + Malonyl-CoA (R00742, EC 6.4.1.2). Catalysed by acetyl-CoA carboxylase, biotin carboxylase subunit: accC2 (YP_3888); acetyl-CoA carboxylase carboxyl transferase subunit alpha: accA (YP_2790); acetyl-CoA carboxylase carboxyl transferase subunit beta: accD (YP_2396); acetyl-CoA carboxylase biotin carboxyl carrier protein: accB (YP_3887).
(2) Malonyl-CoA => Malonyl-[acyl-carrier protein]. Malonyl-CoA + Acyl-carrier protein <=> CoA + Malonyl-[acyl-carrier protein] (R01626, EC 2.3.1.39). Catalysed by [acyl-carrier-protein] S-malonyltransferase: fabD2 (YP_2256), fabD1 (YP_1355).
(3) From the substrate of step 1: Acetyl-CoA => Acetyl-[acyl-carrier protein]. Reaction R01624. No gene is listed for this step.
(4) Acetyl-[acyl-carrier protein] + Malonyl-[acyl-carrier protein] => Acetoacetyl-[acp]. Reaction R04355 (fabF3, fabB, fabF4), as in step 1 of module M00083.
- Alternative to steps 3-4: Acetyl-CoA + Malonyl-[acyl-carrier protein] => Acetoacetyl-[acp]. Acetyl-CoA + Malonyl-[acyl-carrier protein] <=> Acetoacetyl-[acp] + CoA + CO2 (R10707, EC 2.3.1.180). Catalysed by 3-oxoacyl-[acyl-carrier-protein] synthase III: fabH2 (YP_2257).

[Further reactions]
- Hexadecanoic acid => Palmitoyl-CoA. ATP + Hexadecanoic acid + CoA <=> AMP + Palmitoyl-CoA + Diphosphate (R01280, EC 6.2.1.3). Catalysed by long-chain-fatty-acid---CoA ligase: fAA1 (YP_3645), fadD (YP_1917).
- Acyl-[acyl-carrier protein] + Malonyl-[acyl-carrier protein] => 3-Oxoacyl-[acyl-carrier protein]. Acyl-[acyl-carrier protein] + Malonyl-[acyl-carrier protein] <=> 3-Oxoacyl-[acyl-carrier protein] + CO2 + Acyl-carrier protein (R02768, EC 2.3.1.179, 2.3.1.41). Catalysed by 3-oxoacyl-[acyl-carrier-protein] synthase I: fabF3, fabB; 3-oxoacyl-[acyl-carrier-protein] synthase II: fabF4.
- 3-Oxoacyl-[acyl-carrier protein] <=> (3R)-3-Hydroxyacyl-[acyl-carrier protein]. (3R)-3-Hydroxyacyl-[acyl-carrier protein] + NADP+ <=> 3-Oxoacyl-[acyl-carrier protein] + NADPH + H+ (R02767, EC 1.1.1.100). Catalysed by 3-oxoacyl-[acyl-carrier protein] reductase: fabG10, fabG6.
- (3R)-3-Hydroxyacyl-[acyl-carrier protein] <=> trans-2,3-Dehydroacyl-[acyl-carrier protein]. (3R)-3-Hydroxyacyl-[acyl-carrier protein] <=> trans-2,3-Dehydroacyl-[acyl-carrier protein] + H2O (R10208, EC 4.2.1.59). Catalysed by 3-hydroxyacyl-[acyl-carrier protein] dehydratase / trans-2-decenoyl-[acyl-carrier protein] isomerase: fabA; 3-hydroxyacyl-[acyl-carrier-protein] dehydratase: fabZ2, fabZ1.
- trans-2,3-Dehydroacyl-[acyl-carrier protein] <=> Acyl-[acyl-carrier protein]. Acyl-[acyl-carrier protein] + NAD+ <=> trans-2,3-Dehydroacyl-[acyl-carrier protein] + NADH + H+ (R01403, EC 1.3.1.9). Catalysed by enoyl-[acyl-carrier protein] reductase / trans-2-enoyl-CoA reductase (NAD+): YP_4011.
- Hexadecanoyl-[acp] + Malonyl-[acyl-carrier protein] => 3-Oxostearoyl-[acp]. Hexadecanoyl-[acp] + Malonyl-[acyl-carrier protein] <=> 3-Oxostearoyl-[acp] + Acyl-carrier protein + CO2 (R07762, EC 2.3.1.179, 2.3.1.41). Catalysed by 3-oxoacyl-[acyl-carrier-protein] synthase I: fabF3, fabB; 3-oxoacyl-[acyl-carrier-protein] synthase II: fabF4.
- 3-Oxostearoyl-[acp] <=> (3R)-3-Hydroxyoctadecanoyl-[acyl-carrier protein]. 3-Oxostearoyl-[acp] + NADPH + H+ <=> (3R)-3-Hydroxyoctadecanoyl-[acyl-carrier protein] + NADP+ (R07763, EC 1.1.1.100). Catalysed by 3-oxoacyl-[acyl-carrier protein] reductase: fabG10, fabG6.
- (3R)-3-Hydroxyoctadecanoyl-[acyl-carrier protein] <=> (2E)-Octadecenoyl-[acp]. (3R)-3-Hydroxyoctadecanoyl-[acyl-carrier protein] <=> (2E)-Octadecenoyl-[acp] + H2O (R07764, EC 2.3.1.-, 4.2.1.-). Catalysed by 3-hydroxyacyl-[acyl-carrier-protein] dehydratase: fabZ2, fabZ1.
- trans-Dec-2-enoyl-[acp] <=> cis-Dec-3-enoyl-[acp] (R07639, EC 5.3.3.14). Catalysed by 3-hydroxyacyl-[acyl-carrier protein] dehydratase / trans-2-decenoyl-[acyl-carrier protein] isomerase: fabA.
- Long-chain fatty acid => Long-chain acyl-CoA. ATP + Long-chain fatty acid + CoA <=> AMP + Diphosphate + Long-chain acyl-CoA (R00390, EC 6.2.1.3). Catalysed by long-chain-fatty-acid---CoA ligase: fAA1, fadD.

[Other genes on the map]
- acpP3 (YP_2254): acyl carrier protein [K02078]

[Modules complete in this genome]
- beta-Oxidation, acyl-CoA synthesis (M00086)
- Fatty acid biosynthesis, initiation (M00082)
- Fatty acid biosynthesis, elongation (M00083)
